Pathway: Biosynthesis of nucleotide sugars - Halomonas sp. H10-59
KEGG pathway hahq01250
Organism: Halomonas sp. H10-59 (Prokaryotes > Bacteria > other Gammaproteobacteria > Oceanospirillales)
The steps and any description are KEGG's general ones. This genome's genes are matched to them by orthology.
Only part of this genome's gene assignments is listed here.
Class: Pathway map

[UDP-GlcNAc biosynthesis, prokaryotes, Fru-6P => UDP-GlcNAc (module M00909, complete in this genome)]
1. D-Fructose 6-phosphate => D-Glucosamine 6-phosphate. Reaction R00768.
2. D-Glucosamine 6-phosphate => alpha-D-Glucosamine 1-phosphate. Reaction R02060.
3. alpha-D-Glucosamine 1-phosphate => N-Acetyl-alpha-D-glucosamine 1-phosphate. Acetyl-CoA + alpha-D-Glucosamine 1-phosphate <=> CoA + N-Acetyl-alpha-D-glucosamine 1-phosphate (R05332, EC 2.3.1.157). Catalysed by bifunctional UDP-N-acetylglucosamine pyrophosphorylase / glucosamine-1-phosphate N-acetyltransferase: glmU (NFG57_20650).
4. N-Acetyl-alpha-D-glucosamine 1-phosphate => UDP-N-acetyl-alpha-D-glucosamine. UTP + N-Acetyl-alpha-D-glucosamine 1-phosphate <=> Diphosphate + UDP-N-acetyl-alpha-D-glucosamine (R00416, EC 2.7.7.23). Catalysed by bifunctional UDP-N-acetylglucosamine pyrophosphorylase / glucosamine-1-phosphate N-acetyltransferase: glmU.

[Further reactions]
- Sedoheptulose 7-phosphate <=> D-glycero-beta-D-manno-Heptose 7-phosphate (R05645, EC 5.3.1.28). Catalysed by D-sedoheptulose 7-phosphate isomerase: NFG57_07450.
- Sedoheptulose 7-phosphate <=> D-glycero-alpha-D-manno-Heptose 7-phosphate (R09769, EC 5.3.1.28). Catalysed by D-sedoheptulose 7-phosphate isomerase: NFG57_07450.
- UDP-glucose <=> UDP-alpha-D-galactose (R00291, EC 5.1.3.2). Catalysed by UDP-glucose 4-epimerase: galE (NFG57_08640).

[Modules complete in this genome]
- UDP-GlcNAc biosynthesis, prokaryotes, Fru-6P => UDP-GlcNAc (M00909)
